LUCA (jnsturgis/LUCA_model): Methane metabolism
Organism: an organism or community that the file does not name
22 reactions.
The model file names no subsystems; reactions are grouped by the subsystem or pathway that their identifiers have in BiGG, VMH, KEGG or MetaCyc, so a group may be only a fragment of its pathway.

1. KEGG R00134 (R00134)
   CO2 + NADPH + H+ -> Formate + NADP+  (compartment i)

2. KEGG R07157 (R07157)
   CO2 + 2 Reduced ferredoxin + 2 H+ -> CO + H2O + 2 Oxidized ferredoxin  (compartment i)

3. KEGG R08331 (R08331)
   2-Oxoadipate + Acetyl-CoA + H2O -> (R)-(Homo)2-citrate + CoA  (compartment i)

4. KEGG R10392 (R10392)
   (R)-(Homo)2-citrate -> cis-(Homo)2-aconitate + H2O  (compartment i)

5. KEGG R10393 (R10393)
   cis-(Homo)2-aconitate + H2O -> (-)-threo-Iso(homo)2-citrate  (compartment i)

6. KEGG R08214 (R08214)
   (-)-threo-Iso(homo)2-citrate + NAD+ -> 2-Oxopimelate + CO2 + NADH + H+  (compartment i)

7. KEGG R08332 (R08332)
   2-Oxopimelate + Acetyl-CoA + H2O -> (R)-(Homo)3-citrate + CoA  (compartment i)

8. KEGG R10395 (R10395)
   (R)-(Homo)3-citrate -> cis-(Homo)3-aconitate + H2O  (compartment i)

9. KEGG R10396 (R10396)
   cis-(Homo)3-aconitate + H2O -> (-)-threo-Iso(homo)3-citrate  (compartment i)

10. KEGG R08215 (R08215)
   (-)-threo-Iso(homo)3-citrate + NAD+ -> 2-Oxosuberate + CO2 + NADH + H+  (compartment i)

11. KEGG R08328 (R08328)
   2-Oxosuberate -> 7-Oxoheptanoic acid + CO2  (compartment i)

12. KEGG R10397 (R10397)
   Sulfur donor + 7-Oxoheptanoic acid + Reduced acceptor -> H2O + 7-Mercaptoheptanoic acid + Acceptor  (compartment i)

13. KEGG R08323 (R08323)
   7-Mercaptoheptanoic acid + L-Threonine + ATP -> 7-Mercaptoheptanoylthreonine + ADP + Orthophosphate  (compartment i)

14. KEGG R08217 (R08217)
   7-Mercaptoheptanoylthreonine + ATP -> Coenzyme B + ADP  (compartment i)

15. KEGG R05774 (R05774)
   3-Sulfopyruvate -> Sulfoacetaldehyde + CO2  (compartment i)

16. KEGG R09153 (R09153)
   Sulfur donor + Sulfoacetaldehyde + Reduced acceptor -> H2O + Coenzyme M + Acceptor  (compartment i)

17. KEGG R07476 (R07476)
   Sulfite + Phosphoenolpyruvate -> (2R)-O-Phospho-3-sulfolactate  (compartment i)

18. KEGG R05789 (R05789)
   (2R)-O-Phospho-3-sulfolactate + H2O -> (2R)-3-Sulfolactate + Orthophosphate  (compartment i)

19. KEGG R09397 (R09397)
   (2S)-2-Phospholactate + GTP -> (2S)-Lactyl-2-diphospho-5'-guanosine + Diphosphate  (compartment i)

20. KEGG R09398 (R09398)
   7,8-Didemethyl-8-hydroxy-5-deazariboflavin + (2S)-Lactyl-2-diphospho-5'-guanosine -> Coenzyme F420-0 + GMP  (compartment i)

21. KEGG R09399 (R09399)
   Coenzyme F420-0 + GTP + L-Glutamate -> Coenzyme F420-1 + GDP + Orthophosphate  (compartment i)

22. KEGG R09400 (R09400)
   Coenzyme F420-1 + GTP + L-Glutamate -> Coenzyme F420 + GDP + Orthophosphate  (compartment i)